Path2Models BMID000000142201: Glycerophospholipid metabolism
Organism: Thioflavicoccus mobilis 8321
17 reactions and 15 genes.
The model assigns no subsystems; reactions are grouped by the KEGG pathway of their KEGG reaction, so a group may be only a fragment of its pathway. Arrows are two-way because the pipeline did not curate directions.

reaction | equation | compartment | EC | gene rule | PMID
MNXR58187_i: CDP-diacylglycerol:L-serine 3-phosphatidyltransferase | H(+) + CMP + 3-sn-phosphatidyl-L-serine <=> a CDP-diacylglycerol + L-serine | intracellular | 2.7.8.8 | Thimo_2349 | -
MNXR5890_i: CTP:phosphatidate cytidyltransferase | H(+) + diphosphate(3-) + a CDP-diacylglycerol <=> H(+) + a 1,2-diacylglycerol-3-phosphate + CTP(3-) | intracellular | 2.7.7.41 | Thimo_0724 | -
MNXR7806_i: acyl-CoA:1-acyl-sn-glycerol-3-phosphate 2-O-acyltransferase | a 1,2-diacylglycerol-3-phosphate + CoA <=> 1-acyl-sn-glycerol 3-phosphate + acyl-CoA | intracellular | 2.3.1.51 | Thimo_1459 or Thimo_2908 or Thimo_3687 | -
MNXR6027_i: acyl-CoA:sn-glycerol-3-phosphate 1-O-acyltransferase | CoA + 1-acyl-sn-glycerol 3-phosphate <=> acyl-CoA + sn-glycerol 3-phosphate(2-) | intracellular | 2.3.1.15 | Thimo_0558 or Thimo_2383 | -
MNXR2803_i: sn-Glycero-3-phosphoethanolamine glycerophosphohydrolase | H2O + sn-glycero-3-phosphoethanolamine zwitterion <=> H(+) + ethanolamine + sn-glycerol 3-phosphate(2-) | intracellular | 3.1.4.2, 3.1.4.46 | Thimo_3464 | -
MNXR57369_i: L-1-phosphatidylethanolamine:L-serine phosphatidyltransferase | ethanolamine + 3-sn-phosphatidyl-L-serine <=> sn-glycero-3-phosphoethanolamine zwitterion + L-serine | intracellular | 2.7.8.29 | Thimo_2220 | -
MNXR56304_i: Phsophatidyl-L-serine carboxy-lyase | H(+) + 3-sn-phosphatidyl-L-serine <=> CO(2) + sn-glycero-3-phosphoethanolamine zwitterion | intracellular | 4.1.1.65 | Thimo_2220 | -
MNXR2438_i: sn-Glycerol-3-phosphate:NAD+ 2-oxidoreductase | H(+) + NADH(2-) + glycerone phosphate <=> sn-glycerol 3-phosphate(2-) + NAD(+) | intracellular | 1.1.1.261, 1.1.1.8, 1.1.1.94 | Thimo_3674 | -
MNXR2439_i: sn-Glycerol-3-phosphate:NADP+ 2-oxidoreductase | H(+) + NADPH + glycerone phosphate <=> NADP(+) + sn-glycerol 3-phosphate(2-) | intracellular | 1.1.1.261, 1.1.1.94 | Thimo_3674 | -
MNXR56093_i: Phosphatidylglycerophosphate phosphohydrolase | H2O + 3-(3-sn-phosphatidyl)-sn-glycerol 1-phosphate <=> sn-glycerol 3-phosphate(2-) + phosphate | intracellular | 3.1.3.27 | Thimo_0208 | -
MNXR2802_i: sn-Glycero-3-phosphocholine glycerophosphohydrolase | H2O + L-alpha-glycerophosphocholine <=> H(+) + sn-glycerol 3-phosphate(2-) + choline | intracellular | 3.1.4.2, 3.1.4.46 | Thimo_3464 | -
MNXR1099_i: CDP-diacylglycerol:sn-glycerol-3-phosphate 3-phosphatidyltransferase | H(+) + CMP + 3-(3-sn-phosphatidyl)-sn-glycerol 1-phosphate <=> a CDP-diacylglycerol + sn-glycerol 3-phosphate(2-) | intracellular | 2.7.8.5 | Thimo_1634 or Thimo_2616 | -
MNXR59314_i: CDP-diacylglycerol:phosphatidylglycerol 3-phosphatidyltransferase | H(+) + CMP + a cardiolipin <=> a CDP-diacylglycerol + sn-glycerol 3-phosphate(2-) | intracellular | 2.7.8.-, 2.7.8.5 | Thimo_2058 | -
MNXR56282_i: R07390 | alditol + a cardiolipin <=> 2 sn-glycerol 3-phosphate(2-) | intracellular | 2.7.8.- | Thimo_2058 | -
MNXR1417_i: ATP:1,2-diacylglycerol 3-phosphotransferase | H(+) + a 1,2-diacylglycerol-3-phosphate + ADP <=> ATP + 1,2-diacyl-sn-glycerol | intracellular | 2.7.1.107 | Thimo_1682 | -
MNXR4097_i: 1,2-diacyl-sn-glycerol 3-phosphate phosphohydrolase | 1,2-diacyl-sn-glycerol + phosphate <=> a 1,2-diacylglycerol-3-phosphate + H2O | intracellular | 3.1.3.4, 3.1.3.81 | Thimo_1682 | -
MNXR61271_i: CTP:1,2-diacyl-sn-glycerol 3-phosphotransferase | H(+) + a 1,2-diacylglycerol-3-phosphate + CDP <=> 1,2-diacyl-sn-glycerol + CTP(3-) | intracellular | 2.7.1.174 | Thimo_1682 | -